Beta-alanine metabolism in Enterococcus faecalis D6
Subsystem of AGORA2 Enterococcus faecalis D6, a genome-scale metabolic model of Enterococcus faecalis D6, version 2.01. It holds 5 reactions and 11 genes.

1. Aminobutyraldehyde Dehydrogenase (ABUTD), EC 1.2.1.-, 1.2.1.19, 1.2.1.3
   4-Aminobutanal + Water + Nicotinamide adenine dinucleotide => 4-Aminobutanoate + 2 proton + Nicotinamide adenine dinucleotide - reduced  (cytosol)
   Genes: (WP_002361555.1 or WP_002357511.1) or (WP_002381968.1 or EFLG_RS09255)

2. 4-Aminobutyraldehyde:nad[c]+ oxidoreductase (ABUTR), EC 1.2.1.3
   4-Aminobutanal + Water + Nicotinamide adenine dinucleotide phosphate <=> 4-Aminobutanoate + 2 proton + Nicotinamide adenine dinucleotide phosphate - reduced  (cytosol)
   Genes: WP_002361555.1 or WP_002357511.1

3. Beta-Aminopropion Aldehyde:NAD+ Oxidoreductase (BAMPPALDOX)
   beta-Aminopropion aldehyde + Water + Nicotinamide adenine dinucleotide => beta-alanine + 2 proton + Nicotinamide adenine dinucleotide - reduced  (cytosol)
   Genes: WP_002361555.1 or WP_002357511.1

4. N-(D-1-carboxyethyl)-beta-alanine:NAD+ oxidoreductase(beta-alanine-forming) (CEBALAOR)
   beta-Alanopine + Water + Nicotinamide adenine dinucleotide <=> beta-alanine + proton + Nicotinamide adenine dinucleotide - reduced + Pyruvate  (cytosol)
   Genes: EFLG_RS10230 or WP_002355209.1 or WP_002357568.1

5. N-Acetyl-beta-alanine amidohydrolase (NABALAAH)
   Water + N-Acetyl-beta-alanine <=> Acetate + beta-alanine  (cytosol)
   Genes: WP_002401435.1 or EFLG_RS17415 or WP_002357814.1 or EFLG_RS11170